# Biosynthesis of secondary metabolites - Lacticaseibacillus rhamnosus GG (part 1 of 2)
KEGG pathway lrh01110
Organism: Lacticaseibacillus rhamnosus GG (Prokaryotes > Bacteria > Bacilli > Lacticaseibacillus)
Projected from a reference pathway through KEGG orthologs, so not all of it need apply to this organism.
Class: Pathway map

## Histidine biosynthesis, PRPP => histidine (module M00026, complete in this genome)
(1) 5-Phospho-alpha-D-ribose 1-diphosphate <=> 1-(5-Phospho-D-ribosyl)-ATP. 1-(5-Phospho-D-ribosyl)-ATP + Diphosphate <=> ATP + 5-Phospho-alpha-D-ribose 1-diphosphate (R01071, EC 2.4.2.17). Catalysed by ATP phosphoribosyltransferase: hisG (LGG_01444); ATP phosphoribosyltransferase regulatory subunit: hisZ (LGG_01445).
(2) 1-(5-Phospho-D-ribosyl)-ATP <=> Phosphoribosyl-AMP. 1-(5-Phospho-D-ribosyl)-ATP + H2O <=> Phosphoribosyl-AMP + Diphosphate (R04035, EC 3.6.1.31). Catalysed by phosphoribosyl-ATP pyrophosphohydrolase: hisE (LGG_01436).
(3) Phosphoribosyl-AMP <=> 5-(5-Phospho-D-ribosylaminoformimino)-1-(5-phosphoribosyl)-imidazole-4-carboxamide. Phosphoribosyl-AMP + H2O <=> 5-(5-Phospho-D-ribosylaminoformimino)-1-(5-phosphoribosyl)-imidazole-4-carboxamide (R04037, EC 3.5.4.19). Catalysed by phosphoribosyl-AMP cyclohydrolase: hisI (LGG_01437).
(4) 5-(5-Phospho-D-ribosylaminoformimino)-1-(5-phosphoribosyl)-imidazole-4-carboxamide <=> N-(5'-Phospho-D-1'-ribulosylformimino)-5-amino-1-(5''-phospho-D-ribosyl)-4-imidazolecarboxamide (R04640, EC 5.3.1.16). Catalysed by phosphoribosylformimino-5-aminoimidazole carboxamide ribotide isomerase: hisA (LGG_01439).
(5) N-(5'-Phospho-D-1'-ribulosylformimino)-5-amino-1-(5''-phospho-D-ribosyl)-4-imidazolecarboxamide <=> D-erythro-1-(Imidazol-4-yl)glycerol 3-phosphate. N-(5'-Phospho-D-1'-ribulosylformimino)-5-amino-1-(5''-phospho-D-ribosyl)-4-imidazolecarboxamide + L-Glutamine <=> D-erythro-1-(Imidazol-4-yl)glycerol 3-phosphate + 1-(5'-Phosphoribosyl)-5-amino-4-imidazolecarboxamide + L-Glutamate (R04558, EC 4.3.2.10). Catalysed by imidazole glycerol-phosphate synthase subunit HisF: hisF (LGG_01438); imidazole glycerol-phosphate synthase subunit HisH: hisH (LGG_01440).
(6) D-erythro-1-(Imidazol-4-yl)glycerol 3-phosphate <=> 3-(Imidazol-4-yl)-2-oxopropyl phosphate. D-erythro-1-(Imidazol-4-yl)glycerol 3-phosphate <=> 3-(Imidazol-4-yl)-2-oxopropyl phosphate + H2O (R03457, EC 4.2.1.19). Catalysed by imidazoleglycerol-phosphate dehydratase: hisB (LGG_01441).
(7) 3-(Imidazol-4-yl)-2-oxopropyl phosphate <=> L-Histidinol phosphate. L-Histidinol phosphate + 2-Oxoglutarate <=> 3-(Imidazol-4-yl)-2-oxopropyl phosphate + L-Glutamate (R03243, EC 2.6.1.9). Catalysed by histidinol-phosphate aminotransferase: hisC (LGG_01435), hisC (LGG_01446).
(8) L-Histidinol phosphate <=> L-Histidinol. L-Histidinol phosphate + H2O <=> L-Histidinol + Orthophosphate (R03013, EC 3.1.3.15). Catalysed by histidinol-phosphatase (PHP family): hisK (LGG_01223).
(9) L-Histidinol <=> L-Histidinal. L-Histidinol + NAD+ <=> L-Histidinal + NADH + H+ (R03012, EC 1.1.1.23). Catalysed by histidinol dehydrogenase: hisD (LGG_01443).
(10) L-Histidinal <=> L-Histidine. L-Histidinal + H2O + NAD+ <=> L-Histidine + NADH + H+ (R01163, EC 1.1.1.23). Catalysed by histidinol dehydrogenase: hisD.

## Threonine biosynthesis, aspartate => homoserine => threonine (module M00018, complete in this genome)
(1) L-Aspartate <=> 4-Phospho-L-aspartate. ATP + L-Aspartate <=> ADP + 4-Phospho-L-aspartate (R00480, EC 2.7.2.4). Catalysed by aspartate kinase: lysC (LGG_00113), lysC (LGG_02156).
(2) 4-Phospho-L-aspartate <=> L-Aspartate 4-semialdehyde. L-Aspartate 4-semialdehyde + Orthophosphate + NADP+ <=> 4-Phospho-L-aspartate + NADPH + H+ (R02291, EC 1.2.1.11). Catalysed by aspartate-semialdehyde dehydrogenase: asd (LGG_00115).
(3) L-Aspartate 4-semialdehyde <=> L-Homoserine. L-Homoserine + NAD+ <=> L-Aspartate 4-semialdehyde + NADH + H+ (R01773, EC 1.1.1.3). Catalysed by homoserine dehydrogenase: thrA (LGG_02155). Alternatively: L-Homoserine + NADP+ <=> L-Aspartate 4-semialdehyde + NADPH + H+ (R01775, EC 1.1.1.3). Catalysed by homoserine dehydrogenase: thrA.
(4) L-Homoserine <=> O-Phospho-L-homoserine. ATP + L-Homoserine <=> ADP + O-Phospho-L-homoserine (R01771, EC 2.7.1.39). Catalysed by homoserine kinase: thrB (LGG_02153).
(5) O-Phospho-L-homoserine <=> L-Threonine. O-Phospho-L-homoserine + H2O <=> L-Threonine + Orthophosphate (R01466, EC 4.2.3.1). Catalysed by threonine synthase: thrC (LGG_02154).

## dTDP-L-Rha biosynthesis, Glc-1P => dTDP-L-Rha (module M00793, complete in this genome)
(1) D-Glucose 1-phosphate <=> dTDP-glucose. dTTP + D-Glucose 1-phosphate <=> Diphosphate + dTDP-glucose (R02328, EC 2.7.7.24). Catalysed by glucose-1-phosphate thymidylyltransferase: rmlA (LGG_01999), rmlA1 (LGG_02040).
(2) dTDP-glucose <=> dTDP-4-oxo-6-deoxy-D-glucose. dTDP-glucose <=> dTDP-4-oxo-6-deoxy-D-glucose + H2O (R06513, EC 4.2.1.46). Catalysed by dTDP-glucose 4,6-dehydratase: rmlB (LGG_01997), rmlB (LGG_02038).
(3) dTDP-4-oxo-6-deoxy-D-glucose <=> dTDP-4-dehydro-beta-L-rhamnose (R06514, EC 5.1.3.13). Catalysed by dTDP-4-dehydrorhamnose 3,5-epimerase: rmlC (LGG_00107), rmlC (LGG_01998), rmlC (LGG_02039).
(4) dTDP-4-dehydro-beta-L-rhamnose <=> dTDP-L-rhamnose. dTDP-L-rhamnose + NADP+ <=> dTDP-4-dehydro-beta-L-rhamnose + NADPH + H+ (R02777, EC 1.1.1.133). Catalysed by dTDP-4-dehydrorhamnose reductase: rmlD (LGG_01996).

## C10-C20 isoprenoid biosynthesis, bacteria (module M00364, complete in this genome)
(1) Dimethylallyl diphosphate + Isopentenyl diphosphate <=> Geranyl diphosphate. Dimethylallyl diphosphate + Isopentenyl diphosphate <=> Diphosphate + Geranyl diphosphate (R01658, EC 2.5.1.1). Catalysed by geranylgeranyl diphosphate synthase, type II: ispA (LGG_01680).
(2) Geranyl diphosphate + Isopentenyl diphosphate <=> trans,trans-Farnesyl diphosphate. Geranyl diphosphate + Isopentenyl diphosphate <=> Diphosphate + trans,trans-Farnesyl diphosphate (R02003, EC 2.5.1.10). Catalysed by geranylgeranyl diphosphate synthase, type II: ispA.
(3) trans,trans-Farnesyl diphosphate + Isopentenyl diphosphate <=> Geranylgeranyl diphosphate. trans,trans-Farnesyl diphosphate + Isopentenyl diphosphate <=> Diphosphate + Geranylgeranyl diphosphate (R02061, EC 2.5.1.29). Catalysed by geranylgeranyl diphosphate synthase, type II: ispA.

## Cysteine biosynthesis, serine => cysteine (module M00021, complete in this genome)
(1) L-Serine <=> O-Acetyl-L-serine. L-Serine + Acetyl-CoA <=> O-Acetyl-L-serine + CoA (R00586, EC 2.3.1.30). Catalysed by serine O-acetyltransferase: metA (LGG_00567).
(2) O-Acetyl-L-serine + Hydrogen sulfide <=> L-Cysteine. O-Acetyl-L-serine + Hydrogen sulfide <=> L-Cysteine + Acetate (R00897, EC 2.5.1.47). Catalysed by cysteine synthase: cysK (LGG_00568).

## Lysine biosynthesis, DAP aminotransferase pathway, aspartate => lysine (module M00527, partly present)
(1) L-Aspartate <=> 4-Phospho-L-aspartate. Reaction R00480 (lysC), as in step 1 of module M00018.
(2) 4-Phospho-L-aspartate <=> L-Aspartate 4-semialdehyde. Reaction R02291 (asd), as in step 2 of module M00018.
(3) L-Aspartate 4-semialdehyde <=> (2S,4S)-4-Hydroxy-2,3,4,5-tetrahydrodipicolinate. L-Aspartate 4-semialdehyde + Pyruvate <=> (2S,4S)-4-Hydroxy-2,3,4,5-tetrahydrodipicolinate + H2O (R10147, EC 4.3.3.7). Catalysed by 4-hydroxy-tetrahydrodipicolinate synthase: dapA (LGG_00109).
(4) (2S,4S)-4-Hydroxy-2,3,4,5-tetrahydrodipicolinate <=> 2,3,4,5-Tetrahydrodipicolinate. 2,3,4,5-Tetrahydrodipicolinate + NAD+ + H2O <=> (2S,4S)-4-Hydroxy-2,3,4,5-tetrahydrodipicolinate + NADH + H+ (R04198, EC 1.17.1.8). Catalysed by 4-hydroxy-tetrahydrodipicolinate reductase: dapB (LGG_00108). Alternatively: 2,3,4,5-Tetrahydrodipicolinate + NADP+ + H2O <=> (2S,4S)-4-Hydroxy-2,3,4,5-tetrahydrodipicolinate + NADPH + H+ (R04199, EC 1.17.1.8). Catalysed by 4-hydroxy-tetrahydrodipicolinate reductase: dapB.
(5) 2,3,4,5-Tetrahydrodipicolinate <=> LL-2,6-Diaminoheptanedioate. Reaction R07613. No gene is listed for this step.
(6) LL-2,6-Diaminoheptanedioate <=> meso-2,6-Diaminoheptanedioate (R02735, EC 5.1.1.7). Catalysed by diaminopimelate epimerase: dapF (LGG_00114).
(7) meso-2,6-Diaminoheptanedioate <=> L-Lysine. meso-2,6-Diaminoheptanedioate <=> L-Lysine + CO2 (R00451, EC 4.1.1.20). Catalysed by diaminopimelate decarboxylase: lysA (LGG_00112).

## C5 isoprenoid biosynthesis, mevalonate pathway (module M00095, partly present)
(1) Acetyl-CoA <=> Acetoacetyl-CoA. 2 Acetyl-CoA <=> CoA + Acetoacetyl-CoA (R00238, EC 2.3.1.9). Catalysed by acetyl-CoA C-acetyltransferase: phbA (LGG_01839).
(2) Acetoacetyl-CoA + Acetyl-CoA <=> (S)-3-Hydroxy-3-methylglutaryl-CoA. (S)-3-Hydroxy-3-methylglutaryl-CoA + CoA <=> Acetyl-CoA + H2O + Acetoacetyl-CoA (R01978, EC 2.3.3.10). Catalysed by hydroxymethylglutaryl-CoA synthase: mvaS (LGG_01837).
(3) (S)-3-Hydroxy-3-methylglutaryl-CoA <=> (R)-Mevalonate. Reaction R02082. No gene is listed for this step.
(4) (R)-Mevalonate <=> (R)-5-Phosphomevalonate. ATP + (R)-Mevalonate <=> ADP + (R)-5-Phosphomevalonate (R02245, EC 2.7.1.36). Catalysed by mevalonate kinase: mvaK (LGG_01498).
(5) (R)-5-Phosphomevalonate <=> (R)-5-Diphosphomevalonate. ATP + (R)-5-Phosphomevalonate <=> ADP + (R)-5-Diphosphomevalonate (R03245, EC 2.7.4.2). Catalysed by phosphomevalonate kinase: mvaK (LGG_01061).
(6) (R)-5-Diphosphomevalonate <=> Isopentenyl diphosphate. ATP + (R)-5-Diphosphomevalonate <=> ADP + Orthophosphate + Isopentenyl diphosphate + CO2 (R01121, EC 4.1.1.33). Catalysed by diphosphomevalonate decarboxylase: mvaD (LGG_01499).
(7) Isopentenyl diphosphate <=> Dimethylallyl diphosphate (R01123, EC 5.3.3.2). Catalysed by isopentenyl-diphosphate Delta-isomerase: fni (LGG_01500).

## Tryptophan biosynthesis, chorismate => tryptophan (module M00023, partly present)
(1) Chorismate <=> Anthranilate. Reaction R00985 or R00986. No gene is listed for this step.
(2) Anthranilate <=> N-(5-Phospho-D-ribosyl)anthranilate. N-(5-Phospho-D-ribosyl)anthranilate + Diphosphate <=> Anthranilate + 5-Phospho-alpha-D-ribose 1-diphosphate (R01073, EC 2.4.2.18). Catalysed by anthranilate phosphoribosyltransferase: trpD (LGG_00102).
(3) N-(5-Phospho-D-ribosyl)anthranilate <=> 1-(2-Carboxyphenylamino)-1-deoxy-D-ribulose 5-phosphate (R03509, EC 5.3.1.24). Catalysed by phosphoribosylanthranilate isomerase: trpF (LGG_00100).
(4) 1-(2-Carboxyphenylamino)-1-deoxy-D-ribulose 5-phosphate <=> Indoleglycerol phosphate. 1-(2-Carboxyphenylamino)-1-deoxy-D-ribulose 5-phosphate <=> Indoleglycerol phosphate + CO2 + H2O (R03508, EC 4.1.1.48). Catalysed by indole-3-glycerol phosphate synthase: trpC (LGG_00101).
(5) Indoleglycerol phosphate <=> L-Tryptophan. L-Serine + Indoleglycerol phosphate <=> L-Tryptophan + D-Glyceraldehyde 3-phosphate + H2O (R02722, EC 4.2.1.20). Catalysed by tryptophan synthase alpha chain: trpA (LGG_00098); tryptophan synthase beta chain: trpB (LGG_00099).

## Ornithine-ammonia cycle (module M00978, partly present)
(1) Ammonia <=> L-Glutamine. ATP + L-Glutamate + Ammonia <=> ADP + Orthophosphate + L-Glutamine (R00253, EC 6.3.1.2). Catalysed by glutamine synthetase: glnA (LGG_00536), glnA (LGG_01696).
(2) L-Glutamine <=> Carbamoyl phosphate. 2 ATP + L-Glutamine + HCO3- + H2O <=> 2 ADP + Orthophosphate + L-Glutamate + Carbamoyl phosphate (R00575, EC 6.3.5.5). Catalysed by carbamoyl-phosphate synthase large subunit: carB (LGG_01456); carbamoyl-phosphate synthase small subunit: carA (LGG_01457).
(3) Carbamoyl phosphate <=> L-Citrulline. Reaction R01398. No gene is listed for this step.
(4) L-Citrulline <=> N-(L-Arginino)succinate. ATP + L-Citrulline + L-Aspartate <=> AMP + Diphosphate + N-(L-Arginino)succinate (R01954, EC 6.3.4.5). Catalysed by argininosuccinate synthase: argG (LGG_02817).
(5) N-(L-Arginino)succinate <=> L-Arginine. N-(L-Arginino)succinate <=> Fumarate + L-Arginine (R01086, EC 4.3.2.1). Catalysed by argininosuccinate lyase: argH (LGG_02818).
(6) L-Arginine <=> CO2 + Ammonia. Reaction R13308. No gene is listed for this step.

## Trehalose biosynthesis, D-glucose-1P => trehalose (module M00565, partly present)
(1) D-Glucose 1-phosphate <=> ADP-glucose. ATP + D-Glucose 1-phosphate <=> Diphosphate + ADP-glucose (R00948, EC 2.7.7.27). Catalysed by glucose-1-phosphate adenylyltransferase: glgD (LGG_02025), glgC (LGG_02026).
(2) ADP-glucose <=> Amylose. ADP-glucose + Amylose <=> ADP + Amylose (R02421, EC 2.4.1.21). Catalysed by starch synthase: glgA (LGG_02024).
(3) Amylose <=> Starch (R02110, EC 2.4.1.18). Catalysed by 1,4-alpha-glucan branching enzyme: glgB (LGG_02027).
(4) Starch <=> Maltodextrin. Reaction R11261. No gene is listed for this step.
(5) Maltodextrin <=> 1-alpha-D-[(1->4)-alpha-D-Glucosyl](n-1)-alpha-D-glucopyranoside. Reaction R01824. No gene is listed for this step.
(6) 1-alpha-D-[(1->4)-alpha-D-Glucosyl](n-1)-alpha-D-glucopyranoside <=> alpha,alpha-Trehalose. Reaction R11256. No gene is listed for this step.

## Further reactions
  (S)-3-Hydroxy-3-methylglutaryl-CoA <=> (R)-Mevalonate. (R)-Mevalonate + CoA + 2 NAD+ <=> (S)-3-Hydroxy-3-methylglutaryl-CoA + 2 NADH + 2 H+ (R02081, EC 1.1.1.88). Catalysed by hydroxymethylglutaryl-CoA reductase: mvaA (LGG_01838).
  (1R,6R)-6-Hydroxy-2-succinylcyclohexa-2,4-diene-1-carboxylate <=> 2-Succinylbenzoate. 2-Succinylbenzoate + H2O <=> (1R,6R)-6-Hydroxy-2-succinylcyclohexa-2,4-diene-1-carboxylate (R04031, EC 4.2.1.113). Catalysed by o-succinylbenzoate synthase: menC (LGG_00433).
  Pyruvate <=> (S)-2-Acetolactate. (S)-2-Acetolactate + CO2 <=> 2 Pyruvate (R00226, EC 2.2.1.6). Catalysed by acetolactate synthase I/II/III large subunit: alsS (LGG_01899).
  3-Methyl-2-oxobutanoic acid <=> L-Valine. L-Valine + 2-Oxoglutarate <=> 3-Methyl-2-oxobutanoic acid + L-Glutamate (R01214, EC 2.6.1.42). Catalysed by branched-chain amino acid aminotransferase: ilvE (LGG_02028).
  2-Oxobutanoate <=> (S)-2-Aceto-2-hydroxybutanoate. Pyruvate + 2-Oxobutanoate <=> (S)-2-Aceto-2-hydroxybutanoate + CO2 (R08648, EC 2.2.1.6). Catalysed by acetolactate synthase I/II/III large subunit: alsS.
  (S)-3-Methyl-2-oxopentanoic acid <=> L-Isoleucine. L-Isoleucine + 2-Oxoglutarate <=> (S)-3-Methyl-2-oxopentanoic acid + L-Glutamate (R02199, EC 2.6.1.42). Catalysed by branched-chain amino acid aminotransferase: ilvE.
  Coproporphyrinogen III <=> Protoporphyrinogen IX. Coproporphyrinogen III + 2 S-Adenosyl-L-methionine <=> Protoporphyrinogen IX + 2 CO2 + 2 L-Methionine + 2 5'-Deoxyadenosine (R06895, EC 1.3.98.3). Catalysed by oxygen-independent coproporphyrinogen III oxidase: hemN (LGG_01607).
  Protoporphyrin <=> Heme. Protoporphyrin + Fe2+ <=> Heme + 2 H+ (R00310, EC 4.98.1.1). Catalysed by protoporphyrin/coproporphyrin ferrochelatase: hemH (LGG_01982).
  2-Phosphoglycolate <=> Glycolate. 2-Phosphoglycolate + H2O <=> Glycolate + Orthophosphate (R01334, EC 3.1.3.18). Catalysed by phosphoglycolate phosphatase: gph (LGG_00740).
  Glycolate + Oxygen <=> Glyoxylate + Hydrogen peroxide (R00475, EC 1.1.3.15). Catalysed by glycolate dehydrogenase FAD-linked subunit: (EC, LGG_02329.
  Glyoxylate + L-Glutamate <=> 2-Oxoglutarate + Glycine. Glycine + 2-Oxoglutarate <=> Glyoxylate + L-Glutamate (R00372, EC 2.6.1.-). Catalysed by 2-aminoadipate transaminase: avtA (LGG_02639).
  Glycine <=> L-Serine. 5,10-Methylenetetrahydrofolate + Glycine + H2O <=> Tetrahydrofolate + L-Serine (R00945, EC 2.1.2.1). Catalysed by glycine hydroxymethyltransferase: glyA (LGG_01174).
  Glycine <=> Ammonia. Glycine + Tetrahydrofolate + NAD+ <=> 5,10-Methylenetetrahydrofolate + Ammonia + CO2 + NADH + H+ (R01221, EC 1.4.1.27). Catalysed by dihydrolipoyl dehydrogenase: pdhD (LGG_01323).
  Riboflavin <=> FMN. ATP + Riboflavin <=> ADP + FMN (R00549, EC 2.7.1.26). Catalysed by riboflavin kinase / FMN adenylyltransferase: ribF (LGG_01608).
  FMN <=> FAD. ATP + FMN <=> Diphosphate + FAD (R00161, EC 2.7.7.2). Catalysed by riboflavin kinase / FMN adenylyltransferase: ribF.
  1,4-Dihydroxy-2-naphthoate + all-trans-Polyprenyl diphosphate <=> Demethylmenaquinol. all-trans-Polyprenyl diphosphate + 1,4-Dihydroxy-2-naphthoate <=> Demethylmenaquinol + Diphosphate + CO2 (R10757, EC 2.5.1.74). Catalysed by 1,4-dihydroxy-2-naphthoate polyprenyltransferase: menA (LGG_02181).
  D-Fructose 6-phosphate <=> D-Mannose 6-phosphate. D-Mannose 6-phosphate <=> D-Fructose 6-phosphate (R00772, EC 5.3.1.8). Catalysed by mannose-6-phosphate isomerase: manA (LGG_00331).
  4-(Cytidine 5'-diphospho)-2-C-methyl-D-erythritol <=> 2-Phospho-4-(cytidine 5'-diphospho)-2-C-methyl-D-erythritol. 4-(Cytidine 5'-diphospho)-2-C-methyl-D-erythritol + ATP <=> 2-Phospho-4-(cytidine 5'-diphospho)-2-C-methyl-D-erythritol + ADP (R05634, EC 2.7.1.148). Catalysed by 4-diphosphocytidyl-2-C-methyl-D-erythritol kinase: ispE (LGG_02568).
  Anthraniloyl-CoA <=> 2-Methylquinolin-4-ol. Anthraniloyl-CoA + 2 Malonyl-CoA <=> 2-Methylquinolin-4-ol + 3 CO2 + 3 CoA (R12049, EC 2.3.1.-). Catalysed by acyl carrier protein: acpP (LGG_01658), acpP (LGG_02119).
  Indoleglycerol phosphate <=> Indole. Indoleglycerol phosphate <=> Indole + D-Glyceraldehyde 3-phosphate (R02340, EC 4.2.1.20). Catalysed by tryptophan synthase alpha chain: trpA; tryptophan synthase beta chain: trpB.
  L-Methionine <=> S-Adenosyl-L-methionine. Orthophosphate + Diphosphate + S-Adenosyl-L-methionine <=> ATP + L-Methionine + H2O (R00177, EC 2.5.1.6). Catalysed by S-adenosylmethionine synthetase: metK (LGG_00842).
  Chorismate <=> Prephenate (R01715, EC 5.4.99.5). Catalysed by chorismate mutase: pheB (LGG_01007).
  Phenylpyruvate <=> L-Phenylalanine. L-Phenylalanine + 2-Oxoglutarate <=> Phenylpyruvate + L-Glutamate (R00694, EC 2.6.1.9). Catalysed by histidinol-phosphate aminotransferase: hisC.
  trans,trans-Farnesyl diphosphate <=> di-trans,poly-cis-Undecaprenyl diphosphate. trans,trans-Farnesyl diphosphate + 8 Isopentenyl diphosphate <=> di-trans,poly-cis-Undecaprenyl diphosphate + 8 Diphosphate (R06447, EC 2.5.1.31). Catalysed by undecaprenyl diphosphate synthase: uppS (LGG_01621).
  Acyl-carrier protein + Malonyl-CoA <=> Malonyl-[acyl-carrier protein]. Malonyl-CoA + Acyl-carrier protein <=> CoA + Malonyl-[acyl-carrier protein] (R01626, EC 2.3.1.39). Catalysed by [acyl-carrier-protein] S-malonyltransferase: fabD (LGG_02117).
  Acetyl-CoA <=> Malonyl-CoA. ATP + Acetyl-CoA + HCO3- <=> ADP + Orthophosphate + Malonyl-CoA (R00742, EC 6.4.1.2). Catalysed by acetyl-CoA carboxylase, biotin carboxylase subunit: accC (LGG_02112); acetyl-CoA carboxylase carboxyl transferase subunit alpha: accA (LGG_02110); acetyl-CoA carboxylase carboxyl transferase subunit beta: accD (LGG_02111); acetyl-CoA carboxylase biotin carboxyl carrier protein: accB (LGG_02114).
  cis-beta-D-Glucosyl-2-hydroxycinnamate <=> cis-2-Hydroxycinnamate. cis-beta-D-Glucosyl-2-hydroxycinnamate + H2O <=> cis-2-Hydroxycinnamate + D-Glucose (R04998, EC 3.2.1.21). Catalysed by beta-glucosidase: bglX (LGG_00685); beta-glucosidase: lacG1 (LGG_00650).
  Malonyl-CoA <=> Dodecanoyl-[acyl-carrier protein]. Malonyl-CoA + Acetyl-CoA <=> Dodecanoyl-[acyl-carrier protein] (R11671). Catalysed by 3-oxoacyl-[acyl-carrier protein] reductase: fabG (LGG_00885), fabG (LGG_02058), fabG (LGG_02116); [acyl-carrier-protein] S-malonyltransferase: fabD.
  Oxaloacetate <=> Phosphoenolpyruvate. ATP + Oxaloacetate <=> ADP + Phosphoenolpyruvate + CO2 (R00341, EC 4.1.1.49). Catalysed by phosphoenolpyruvate carboxykinase (ATP): pck (LGG_01876).
  Phosphoenolpyruvate + Glycerone <=> Pyruvate + Glycerone phosphate (R01012, EC 2.7.1.121). Catalysed by phosphoenolpyruvate---glycerone phosphotransferase subunit DhaK: dhaK (LGG_00509).
  Pyruvate <=> Phosphoenolpyruvate. ATP + Pyruvate <=> ADP + Phosphoenolpyruvate (R00200, EC 2.7.1.40). Catalysed by pyruvate kinase: pyk (LGG_01375).
  Pyruvate <=> Acetyl-CoA. Pyruvate + CoA + NAD+ <=> Acetyl-CoA + CO2 + NADH + H+ (R00209, EC 1.2.1.104). Catalysed by pyruvate dehydrogenase E1 component subunit alpha: pdhA (LGG_01320); pyruvate dehydrogenase E1 component subunit beta: pdhB (LGG_01321); dihydrolipoyl dehydrogenase: pdhD; pyruvate dehydrogenase E2 component (dihydrolipoyllysine-residue acetyltransferase): pdhC (LGG_01322).
  L-Tyrosine <=> 3-(4-Hydroxyphenyl)pyruvate. L-Tyrosine + 2-Oxoglutarate <=> 3-(4-Hydroxyphenyl)pyruvate + L-Glutamate (R00734, EC 2.6.1.9). Catalysed by histidinol-phosphate aminotransferase: hisC.
  Dimethylallyl diphosphate <=> tRNA containing 6-isopentenyladenosine. Dimethylallyl diphosphate + tRNA adenine <=> Diphosphate + tRNA containing 6-isopentenyladenosine (R01122, EC 2.5.1.75). Catalysed by tRNA dimethylallyltransferase: miaA (LGG_01700).
  (S)-2-Acetolactate <=> (R)-Acetoin. (S)-2-Acetolactate <=> (R)-Acetoin + CO2 (R02948, EC 4.1.1.5). Catalysed by acetolactate decarboxylase: alsD (LGG_01898).
  2-Oxoglutarate <=> Succinyl-CoA. 2-Oxoglutarate + CoA + NAD+ <=> Succinyl-CoA + CO2 + NADH + H+ (R08549, EC 1.2.1.105). Catalysed by dihydrolipoyl dehydrogenase: pdhD.
  L-Glutamate <=> 2-Oxoglutarate. 2 L-Glutamate + NADP+ <=> L-Glutamine + 2-Oxoglutarate + NADPH + H+ (R00114, EC 1.4.1.13). Catalysed by glutamate synthase (NADPH) large chain: gltB (LGG_02531); glutamate synthase (NADPH) small chain: gltD (LGG_02530).
  L-Glutamate <=> L-Glutamyl 5-phosphate. ATP + L-Glutamate <=> ADP + L-Glutamyl 5-phosphate (R00239, EC 2.7.2.11). Catalysed by glutamate 5-kinase: proB (LGG_02366).
